A KEGG organism pathway
Organism: Flavobacterium acetivorans (Prokaryotes > Bacteria > Bacteroidota > Flavobacterium)
Derived from the reference map by orthology, which does not show that the pathway is active here.
Only part of this genome's gene assignments is listed here. (part 4 of 4)

Further reactions
2-Oxobutanoate <=> 2-(alpha-Hydroxypropyl)thiamine diphosphate. 2-Oxobutanoate + Thiamin diphosphate <=> 2-(alpha-Hydroxypropyl)thiamine diphosphate + CO2 (R10996, EC 1.2.4.4). Catalysed by 2-oxoisovalerate dehydrogenase E1 component: LNP19_12370.
2-(alpha-Hydroxypropyl)thiamine diphosphate <=> Enzyme N6-(S-propyldihydrolipoyl)lysine. 2-(alpha-Hydroxypropyl)thiamine diphosphate + Enzyme N6-(lipoyl)lysine <=> Enzyme N6-(S-propyldihydrolipoyl)lysine + Thiamin diphosphate (R10997, EC 1.2.4.4). Catalysed by 2-oxoisovalerate dehydrogenase E1 component: LNP19_12370.
(S)-3-Methyl-2-oxopentanoic acid <=> [Dihydrolipoyllysine-residue (2-methylpropanoyl)transferase] S-(2-methylbutanoyl)dihydrolipoyllysine. (S)-3-Methyl-2-oxopentanoic acid + Enzyme N6-(lipoyl)lysine <=> [Dihydrolipoyllysine-residue (2-methylpropanoyl)transferase] S-(2-methylbutanoyl)dihydrolipoyllysine + CO2 (R04225, EC 1.2.4.4). Catalysed by 2-oxoisovalerate dehydrogenase E1 component: LNP19_12370.
D-Fructose 1-phosphate <=> Glycerone phosphate. D-Fructose 1-phosphate <=> Glycerone phosphate + D-Glyceraldehyde (R02568, EC 4.1.2.13). Catalysed by fructose-bisphosphate aldolase, class II: fbaA.
CMP <=> Cytidine. CMP + H2O <=> Cytidine + Orthophosphate (R00511, EC 3.1.3.5). Catalysed by 5'/3'-nucleotidase: surE.
Cytidine <=> Uridine. Cytidine + H2O <=> Uridine + Ammonia (R01878, EC 3.5.4.5). Catalysed by cytidine deaminase: cdd (LNP19_02215).
CMP <=> Cytidine. ATP + Cytidine <=> ADP + CMP (R00513, EC 2.7.1.48). Catalysed by uridine kinase: udk (LNP19_00035).
CMP <=> Cytidine. UTP + Cytidine <=> UDP + CMP (R00516). Catalysed by uridine kinase: udk.
CMP <=> Cytidine. GTP + Cytidine <=> GDP + CMP (R00517, EC 2.7.1.48). Catalysed by uridine kinase: udk.
CMP <=> Cytidine. dATP + Cytidine <=> dADP + CMP (R01548). Catalysed by uridine kinase: udk.
CMP <=> Cytidine. dGTP + Cytidine <=> dGDP + CMP (R02091). Catalysed by uridine kinase: udk.
CMP <=> Cytidine. dCTP + Cytidine <=> dCDP + CMP (R02371). Catalysed by uridine kinase: udk.
CMP <=> Cytidine. dUTP + Cytidine <=> dUDP + CMP (R02372). Catalysed by uridine kinase: udk.
CDP <=> CMP. ATP + CMP <=> ADP + CDP (R00512, EC 2.7.4.25). Catalysed by CMP/dCMP kinase: cmk (LNP19_13135).
L-Serine <=> L-Cysteine. L-Serine + Hydrogen sulfide <=> L-Cysteine + H2O (R00891, EC 4.2.1.22). Catalysed by cystathionine beta-synthase: LNP19_07365.
N-Acetyl-D-glucosamine <=> N-Acetyl-D-mannosamine (R01207, EC 5.1.3.8). Catalysed by N-acylglucosamine 2-epimerase: LNP19_09510.
Chitobiose <=> N-Acetyl-D-glucosamine. Chitobiose + H2O <=> 2 N-Acetyl-D-glucosamine (R00022, EC 3.2.1.52). Catalysed by hexosaminidase: LNP19_12430.
Uroporphyrinogen I <=> Coproporphyrinogen I. Uroporphyrinogen I <=> Coproporphyrinogen I + 4 CO2 (R04972, EC 4.1.1.37). Catalysed by uroporphyrinogen decarboxylase: hemE.
Heme <=> Heme O. Heme + H2O + trans,trans-Farnesyl diphosphate <=> Heme O + Diphosphate (R07411, EC 2.5.1.141). Catalysed by heme o synthase: cyoE (LNP19_06260).
Hydroxyproline <=> L-1-Pyrroline-3-hydroxy-5-carboxylate. Hydroxyproline + NAD+ <=> L-1-Pyrroline-3-hydroxy-5-carboxylate + NADH + H+ (R03291, EC 1.5.1.2). Catalysed by pyrroline-5-carboxylate reductase: proC.
Hydroxyproline <=> L-1-Pyrroline-3-hydroxy-5-carboxylate. Hydroxyproline + NADP+ <=> L-1-Pyrroline-3-hydroxy-5-carboxylate + NADPH + H+ (R03293, EC 1.5.1.2). Catalysed by pyrroline-5-carboxylate reductase: proC.
UMP <=> Uridine. UMP + H2O <=> Uridine + Orthophosphate (R00963, EC 3.1.3.5). Catalysed by 5'/3'-nucleotidase: surE.
UMP <=> Uracil. UMP + Diphosphate <=> Uracil + 5-Phospho-alpha-D-ribose 1-diphosphate (R00966, EC 2.4.2.9). Catalysed by uracil phosphoribosyltransferase: upp (LNP19_04100); pyrimidine operon attenuation protein / uracil phosphoribosyltransferase: pyrR (LNP19_11705).
UMP <=> Uridine. UTP + Uridine <=> UDP + UMP (R00967). Catalysed by uridine kinase: udk.
UMP <=> Uridine. GTP + Uridine <=> GDP + UMP (R00968, EC 2.7.1.48). Catalysed by uridine kinase: udk.
UMP <=> Uridine. ITP + Uridine <=> IDP + UMP (R00970). Catalysed by uridine kinase: udk.
UMP <=> Uridine. dGTP + Uridine <=> dGDP + UMP (R01880). Catalysed by uridine kinase: udk.
UMP <=> Uridine. dTTP + Uridine <=> dTDP + UMP (R02097). Catalysed by uridine kinase: udk.
UMP <=> Uridine. dCTP + Uridine <=> dCDP + UMP (R02327). Catalysed by uridine kinase: udk.
UMP <=> Uridine. dUTP + Uridine <=> dUDP + UMP (R02332). Catalysed by uridine kinase: udk.
Thiamin diphosphate <=> Thiamin monophosphate. Thiamin diphosphate + H2O <=> Thiamin monophosphate + Orthophosphate (R00615, EC 3.6.1.-). Catalysed by ribosome biogenesis GTPase / thiamine phosphate phosphatase: rsgA.
2-Polyprenyl-6-methoxy-1,4-benzoquinone <=> 2-Polyprenyl-3-methyl-6-methoxy-1,4-benzoquinone. 2-Polyprenyl-6-methoxy-1,4-benzoquinone + S-Adenosyl-L-methionine <=> 2-Polyprenyl-3-methyl-6-methoxy-1,4-benzoquinone + S-Adenosyl-L-homocysteine (R08774). Catalysed by demethylmenaquinone methyltransferase / 2-methoxy-6-polyprenyl-1,4-benzoquinol methylase: ubiE.
UDP-N-acetylmuramoyl-L-alanyl-gamma-D-glutamyl-meso-2,6-diaminopimelate <=> UDP-N-acetylmuramoyl-L-alanyl-D-glutamyl-6-carboxy-L-lysyl-D-alanyl-D-alanine. ATP + UDP-N-acetylmuramoyl-L-alanyl-gamma-D-glutamyl-meso-2,6-diaminopimelate + D-Alanyl-D-alanine <=> ADP + Orthophosphate + UDP-N-acetylmuramoyl-L-alanyl-D-glutamyl-6-carboxy-L-lysyl-D-alanyl-D-alanine (R04617, EC 6.3.2.10). Catalysed by UDP-N-acetylmuramoyl-tripeptide--D-alanyl-D-alanine ligase: murF (LNP19_02230).
UDP-N-acetylmuramoyl-L-alanyl-D-glutamyl-6-carboxy-L-lysyl-D-alanyl-D-alanine <=> Undecaprenyl-diphospho-N-acetylmuramoyl-L-alanyl-D-glutamyl-meso-2,6-diaminopimeloyl-D-alanyl-D-alanine. UDP-N-acetylmuramoyl-L-alanyl-D-glutamyl-6-carboxy-L-lysyl-D-alanyl-D-alanine + di-trans,poly-cis-Undecaprenyl phosphate <=> UMP + Undecaprenyl-diphospho-N-acetylmuramoyl-L-alanyl-D-glutamyl-meso-2,6-diaminopimeloyl-D-alanyl-D-alanine (R05630, EC 2.7.8.13). Catalysed by phospho-N-acetylmuramoyl-pentapeptide-transferase: mraY (LNP19_06860).
Undecaprenyl-diphospho-N-acetylmuramoyl-L-alanyl-D-glutamyl-meso-2,6-diaminopimeloyl-D-alanyl-D-alanine <=> Undecaprenyl-diphospho-N-acetylmuramoyl-(N-acetylglucosamine)-L-alanyl-D-glutamyl-meso-2,6-diaminopimeloyl-D-alanyl-D-alanine. Undecaprenyl-diphospho-N-acetylmuramoyl-L-alanyl-D-glutamyl-meso-2,6-diaminopimeloyl-D-alanyl-D-alanine + UDP-N-acetyl-alpha-D-glucosamine <=> Undecaprenyl-diphospho-N-acetylmuramoyl-(N-acetylglucosamine)-L-alanyl-D-glutamyl-meso-2,6-diaminopimeloyl-D-alanyl-D-alanine + UDP (R05032, EC 2.4.1.227). Catalysed by UDP-N-acetylglucosamine--N-acetylmuramyl-(pentapeptide) pyrophosphoryl-undecaprenol N-acetylglucosamine transferase: murG (LNP19_06875).
Cellobiose <=> D-Glucose. Cellobiose + H2O <=> 2 D-Glucose (R00306, EC 3.2.1.21). Catalysed by beta-glucosidase: bglX.
Cellodextrin <=> Cellobiose. Cellodextrin + (n-2) H2O <=> (n-2) D-Glucose + Cellobiose (R02887, EC 3.2.1.21). Catalysed by beta-glucosidase: bglX.
beta-D-Glucoside <=> D-Glucose. beta-D-Glucoside + H2O <=> D-Glucose + ROH (R03527, EC 3.2.1.21). Catalysed by beta-glucosidase: bglX.
Toluate <=> cis-1,2-Dihydroxy-4-methylcyclohexa-3,5-diene-1-carboxylate. Toluate + Oxygen + NADPH + H+ <=> cis-1,2-Dihydroxy-4-methylcyclohexa-3,5-diene-1-carboxylate + NADP+ (R05291, EC 1.14.12.-). Catalysed by benzoate/toluate 1,2-dioxygenase subunit beta: benB.
L-Formylkynurenine <=> Formylanthranilate. L-Formylkynurenine + H2O <=> Formylanthranilate + L-Alanine (R03936, EC 3.7.1.3). Catalysed by kynureninase: kynU.
Anthranilate <=> L-Kynurenine. L-Kynurenine + H2O <=> Anthranilate + L-Alanine (R00987, EC 3.7.1.3). Catalysed by kynureninase: kynU.
3-Hydroxyanthranilate <=> Cinnavalininate. 2 3-Hydroxyanthranilate + 4 Oxygen <=> Cinnavalininate + 2 Superoxide + 2 Hydrogen peroxide + 2 H+ (R02670, EC 1.11.1.21). Catalysed by catalase-peroxidase: katG.
Nicotinate D-ribonucleotide <=> Nicotinate D-ribonucleoside. Nicotinate D-ribonucleotide + H2O <=> Nicotinate D-ribonucleoside + Orthophosphate (R03346, EC 3.1.3.5). Catalysed by 5'/3'-nucleotidase: surE.
Nicotinate D-ribonucleoside <=> Nicotinate. Nicotinate D-ribonucleoside + Orthophosphate <=> Nicotinate + alpha-D-Ribose 1-phosphate + H+ (R02295, EC 2.4.2.1). Catalysed by purine-nucleoside phosphorylase: LNP19_00940.
dGDP <=> dGTP. dGTP + Pyruvate <=> dGDP + Phosphoenolpyruvate (R01858, EC 2.7.1.40). Catalysed by pyruvate kinase: pyk.
dGDP <=> dGMP. ATP + dGMP <=> ADP + dGDP (R02090, EC 2.7.4.8). Catalysed by guanylate kinase: gmk.
dCDP <=> dCMP. ATP + dCMP <=> ADP + dCDP (R01665, EC 2.7.4.25). Catalysed by CMP/dCMP kinase: cmk.
Links Enzyme N6-(lipoyl)lysine + 4-Methyl-2-oxopentanoate and [Dihydrolipoyllysine-residue (2-methylpropanoyl)transferase] S-(3-methylbutanoyl)dihydrolipoyllysine. 4-Methyl-2-oxopentanoate + Enzyme N6-(lipoyl)lysine <=> [Dihydrolipoyllysine-residue (2-methylpropanoyl)transferase] S-(3-methylbutanoyl)dihydrolipoyllysine + CO2 (R01702, EC 1.2.4.4). Catalysed by 2-oxoisovalerate dehydrogenase E1 component: LNP19_12370.
(1R,6S)-1,6-Dihydroxycyclohexa-2,4-diene-1-carboxylate <=> Benzoate. Benzoate + NADPH + H+ + Oxygen <=> (1R,6S)-1,6-Dihydroxycyclohexa-2,4-diene-1-carboxylate + NADP+ (R05622, EC 1.14.12.10). Catalysed by benzoate/toluate 1,2-dioxygenase subunit beta: benB.
Indole <=> L-Tryptophan. L-Serine + Indole <=> L-Tryptophan + H2O (R00674, EC 4.2.1.20). Catalysed by tryptophan synthase alpha chain: trpA.
Pyridoxal phosphate <=> Pyridoxamine phosphate. Pyridoxamine phosphate + H2O + Oxygen <=> Pyridoxal phosphate + Ammonia + Hydrogen peroxide (R00277, EC 1.4.3.5). Catalysed by pyridoxamine 5'-phosphate oxidase: pdxH.
Thymine <=> Thymidine. Thymidine + Orthophosphate <=> Thymine + 2-Deoxy-D-ribose 1-phosphate (R01570, EC 2.4.2.4). Catalysed by thymidine phosphorylase: LNP19_14335.
Thymidine <=> dTMP. ATP + Thymidine <=> ADP + dTMP (R01567, EC 2.7.1.21). Catalysed by thymidine kinase: LNP19_03060.
Thymidine <=> dTMP. dTMP + H2O <=> Thymidine + Orthophosphate (R01569, EC 3.1.3.5). Catalysed by 5'/3'-nucleotidase: surE.
7,8-Diaminononanoate <=> 8-Amino-7-(carboxyamino)nonanoate. 7,8-Diaminononanoate + CO2 <=> 8-Amino-7-(carboxyamino)nonanoate (R12933, EC 6.3.3.3). Catalysed by dethiobiotin synthetase: bioD.
3-Hydroxypimeloyl-CoA <=> 3-Oxopimeloyl-CoA. 3-Hydroxypimeloyl-CoA + NAD+ <=> 3-Oxopimeloyl-CoA + NADH + H+ (R05305, EC 1.1.1.35). Catalysed by 3-hydroxyacyl-CoA dehydrogenase: LNP19_09195.
O-Acetyl-L-serine <=> S-Sulfo-L-cysteine. O-Acetyl-L-serine + Thiosulfate <=> S-Sulfo-L-cysteine + Acetate (R03132, EC 2.5.1.144). Catalysed by S-sulfo-L-cysteine synthase (O-acetyl-L-serine-dependent): cysM (LNP19_14400).
Naringenin <=> Naringenin 7-O-beta-D-glucoside. Naringenin 7-O-beta-D-glucoside + H2O <=> Naringenin + beta-D-Glucose (R13081, EC 3.2.1.21). Catalysed by beta-glucosidase: bglX.
(S)-4-Hydroxymandelonitrile <=> Dhurrin. Dhurrin + H2O <=> (S)-4-Hydroxymandelonitrile + beta-D-Glucose (R10035, EC 3.2.1.21). Catalysed by beta-glucosidase: bglX.
N-Acylsphingosine <=> Glucosylceramide. Glucosylceramide + H2O <=> D-Glucose + N-Acylsphingosine (R01498, EC 3.2.1.45). Catalysed by glucosylceramidase: LNP19_02250.
Propanoate <=> Propanoyl-CoA. ATP + Propanoate + CoA <=> AMP + Diphosphate + Propanoyl-CoA (R00925, EC 6.2.1.1). Catalysed by acetyl-CoA synthetase: acs.
D-Tagatose 6-phosphate <=> D-Tagatose 1,6-bisphosphate. D-Tagatose 6-phosphate + ATP <=> D-Tagatose 1,6-bisphosphate + ADP (R03236, EC 2.7.1.11). Catalysed by 6-phosphofructokinase 1: pfkA.
D-Tagatose 6-phosphate <=> D-Tagatose 1,6-bisphosphate. CTP + D-Tagatose 6-phosphate <=> CDP + D-Tagatose 1,6-bisphosphate (R03237, EC 2.7.1.11). Catalysed by 6-phosphofructokinase 1: pfkA.
D-Tagatose 6-phosphate <=> D-Tagatose 1,6-bisphosphate. UTP + D-Tagatose 6-phosphate <=> UDP + D-Tagatose 1,6-bisphosphate (R03238, EC 2.7.1.11). Catalysed by 6-phosphofructokinase 1: pfkA.
D-Tagatose 6-phosphate <=> D-Tagatose 1,6-bisphosphate. ITP + D-Tagatose 6-phosphate <=> IDP + D-Tagatose 1,6-bisphosphate (R03239, EC 2.7.1.11). Catalysed by 6-phosphofructokinase 1: pfkA.
Agmatine <=> N-Carbamoylputrescine. Agmatine + H2O <=> N-Carbamoylputrescine + Ammonia (R01416, EC 3.5.3.12). Catalysed by agmatine deiminase: LNP19_13645.
L-Glutamate 5-semialdehyde <=> L-Glutamate. L-Glutamate 5-semialdehyde + NAD+ + H2O <=> L-Glutamate + NADH + H+ (R00245, EC 1.2.1.88). Catalysed by 1-pyrroline-5-carboxylate dehydrogenase: pruA.
Lactose <=> alpha-D-Glucose + D-Galactose. Lactose + H2O <=> alpha-D-Glucose + D-Galactose (R01678, EC 3.2.1.23). Catalysed by beta-galactosidase: LNP19_07575, LNP19_09565.
N-Acetyl-D-glucosamine 6-phosphate <=> D-Glucosamine 6-phosphate. N-Acetyl-D-glucosamine 6-phosphate + H2O <=> D-Glucosamine 6-phosphate + Acetate (R02059, EC 3.5.1.25). Catalysed by N-acetylglucosamine-6-phosphate deacetylase: nagA (LNP19_09500).
N-Acetyl-D-glucosamine 6-phosphate <=> N-Acetylmuramic acid 6-phosphate. (R)-Lactate + N-Acetyl-D-glucosamine 6-phosphate <=> N-Acetylmuramic acid 6-phosphate + H2O (R08555, EC 4.2.1.126). Catalysed by N-acetylmuramic acid 6-phosphate etherase: murQ (LNP19_10140), murQ (LNP19_14460).
Globotriaosylceramide <=> Globoside. H2O + Globoside <=> N-Acetyl-D-galactosamine + Globotriaosylceramide (R05963, EC 3.2.1.52). Catalysed by hexosaminidase: LNP19_12430.
GM3 <=> GM2. GM2 + H2O <=> GM3 + N-Acetyl-D-galactosamine (R06004, EC 3.2.1.52). Catalysed by hexosaminidase: LNP19_12430.
Cardiolipin <=> Phosphatidylglycerol. 2 Phosphatidylglycerol <=> Cardiolipin + Glycerol (R07390, EC 2.7.8.-). Catalysed by cardiolipin synthase A/B: LNP19_14300.
D-Glucose 6-phosphate <=> D-Fructose 6-phosphate (R00771, EC 5.3.1.9). Catalysed by glucose-6-phosphate isomerase: pgi.
Lactosylceramide <=> Glucosylceramide. Lactosylceramide + H2O <=> Glucosylceramide + D-Galactose (R03355, EC 3.2.1.23). Catalysed by beta-galactosidase: LNP19_07575, LNP19_09565.
Lactosylceramide sulfate <=> Gangliotriaosylceramide-II3 sulfate. Gangliotriaosylceramide-II3 sulfate + H2O <=> Lactosylceramide sulfate + N-Acetyl-D-galactosamine (R12963, EC 3.2.1.52). Catalysed by hexosaminidase: LNP19_12430.
Glutathione <=> Cys-Gly. Glutathione + H2O <=> Cys-Gly + L-Glutamate (R00494, EC 3.4.19.13). Catalysed by gamma-glutamyltranspeptidase / glutathione hydrolase: ggt (LNP19_11060).
Cys-Gly <=> Glycine + L-Cysteine. Cys-Gly + H2O <=> L-Cysteine + Glycine (R00899, EC 3.4.11.1). Catalysed by leucyl aminopeptidase: LNP19_12160.
Glutathione <=> (5-L-Glutamyl)-L-amino acid. Glutathione + L-Amino acid <=> Cys-Gly + (5-L-Glutamyl)-L-amino acid (R01262, EC 2.3.2.2). Catalysed by gamma-glutamyltranspeptidase / glutathione hydrolase: ggt.
R-S-Glutathione <=> R-S-Cysteinylglycine. R-S-Glutathione + H2O <=> R-S-Cysteinylglycine + L-Glutamate (R03916, EC 2.3.2.2). Catalysed by gamma-glutamyltranspeptidase / glutathione hydrolase: ggt.
R-S-Cysteinylglycine <=> S-Substituted L-cysteine. R-S-Cysteinylglycine + H2O <=> S-Substituted L-cysteine + Glycine (R04951, EC 3.4.11.1). Catalysed by leucyl aminopeptidase: LNP19_12160.
L-Asparagine <=> L-Aspartate. ATP + L-Aspartate + L-Glutamine + H2O <=> AMP + Diphosphate + L-Asparagine + L-Glutamate (R00578, EC 6.3.5.4). Catalysed by asparagine synthase (glutamine-hydrolysing): asnB (LNP19_15180).
2-Oxosuccinamate <=> Oxaloacetate. 2-Oxosuccinamate + H2O <=> Oxaloacetate + Ammonia (R00348, EC 3.5.1.3). Catalysed by omega-amidase: LNP19_03325.
Deoxycytidine <=> dCMP. dCMP + H2O <=> Deoxycytidine + Orthophosphate (R01664, EC 3.1.3.5). Catalysed by 5'/3'-nucleotidase: surE.
Pyridoxal <=> Pyridoxamine. Pyridoxamine + H2O + Oxygen <=> Pyridoxal + Ammonia + Hydrogen peroxide (R01710, EC 1.4.3.5). Catalysed by pyridoxamine 5'-phosphate oxidase: pdxH.
Pyridoxal <=> Pyridoxine. Pyridoxine + Oxygen <=> Pyridoxal + Hydrogen peroxide (R01711, EC 1.4.3.5). Catalysed by pyridoxamine 5'-phosphate oxidase: pdxH.
Nicotinamide-beta-riboside <=> Nicotinamide. Nicotinamide-beta-riboside + Orthophosphate <=> Nicotinamide + alpha-D-Ribose 1-phosphate (R02294, EC 2.4.2.1). Catalysed by purine-nucleoside phosphorylase: LNP19_00940.
Nicotinamide-beta-riboside <=> Nicotinamide D-ribonucleotide. Nicotinamide D-ribonucleotide + H2O <=> Nicotinamide-beta-riboside + Orthophosphate (R02323, EC 3.1.3.5). Catalysed by 5'/3'-nucleotidase: surE.
Deoxycytidine <=> Deoxyuridine. Deoxycytidine + H2O <=> Deoxyuridine + Ammonia (R02485, EC 3.5.4.5). Catalysed by cytidine deaminase: cdd.
Deoxyuridine <=> dUMP. ATP + Deoxyuridine <=> ADP + dUMP (R02099, EC 2.7.1.21). Catalysed by thymidine kinase: LNP19_03060.
Deoxyuridine <=> dUMP. dUMP + H2O <=> Deoxyuridine + Orthophosphate (R02102, EC 3.1.3.5). Catalysed by 5'/3'-nucleotidase: surE.
Deoxyuridine <=> Uracil. Deoxyuridine + Orthophosphate <=> Uracil + 2-Deoxy-D-ribose 1-phosphate (R02484, EC 2.4.2.4, 2.4.2.1). Catalysed by thymidine phosphorylase: LNP19_14335; purine-nucleoside phosphorylase: LNP19_00940.
beta-D-Fructose 6-phosphate <=> alpha-D-Glucose 6-phosphate. alpha-D-Glucose 6-phosphate <=> beta-D-Fructose 6-phosphate (R02740, EC 5.3.1.9). Catalysed by glucose-6-phosphate isomerase: pgi.
2-Deoxy-D-ribose 5-phosphate <=> D-Glyceraldehyde 3-phosphate. 2-Deoxy-D-ribose 5-phosphate <=> D-Glyceraldehyde 3-phosphate + Acetaldehyde (R01066, EC 4.1.2.4). Catalysed by deoxyribose-phosphate aldolase: deoC (LNP19_06250).
3-Oxoacyl-[acyl-carrier protein] <=> (3R)-3-Hydroxyacyl-[acyl-carrier protein]. (3R)-3-Hydroxyacyl-[acyl-carrier protein] + NADP+ <=> 3-Oxoacyl-[acyl-carrier protein] + NADPH + H+ (R02767, EC 1.1.1.100). Catalysed by 3-oxoacyl-[acyl-carrier protein] reductase: fabG.
UDP-N-acetylmuramoyl-L-alanine <=> UDP-N-acetylmuramoyl-L-alanyl-D-glutamate. ATP + UDP-N-acetylmuramoyl-L-alanine + D-Glutamate <=> ADP + Orthophosphate + UDP-N-acetylmuramoyl-L-alanyl-D-glutamate (R02783, EC 6.3.2.9). Catalysed by UDP-N-acetylmuramoylalanine--D-glutamate ligase: murD (LNP19_06865).
UDP-N-acetylmuramoyl-L-alanyl-gamma-D-glutamyl-L-lysine <=> UDPMurNAc(oyl-L-Ala-D-gamma-Glu-L-Lys-D-Ala-D-Ala). ATP + UDP-N-acetylmuramoyl-L-alanyl-gamma-D-glutamyl-L-lysine + D-Alanyl-D-alanine <=> ADP + Orthophosphate + UDPMurNAc(oyl-L-Ala-D-gamma-Glu-L-Lys-D-Ala-D-Ala) (R04573, EC 6.3.2.10). Catalysed by UDP-N-acetylmuramoyl-tripeptide--D-alanyl-D-alanine ligase: murF.
UDPMurNAc(oyl-L-Ala-D-gamma-Glu-L-Lys-D-Ala-D-Ala) <=> MurAc(oyl-L-Ala-D-gamma-Glu-L-Lys-D-Ala-D-Ala)-diphospho-undecaprenol. UDPMurNAc(oyl-L-Ala-D-gamma-Glu-L-Lys-D-Ala-D-Ala) + di-trans,poly-cis-Undecaprenyl phosphate <=> UMP + MurAc(oyl-L-Ala-D-gamma-Glu-L-Lys-D-Ala-D-Ala)-diphospho-undecaprenol (R05629, EC 2.7.8.13). Catalysed by phospho-N-acetylmuramoyl-pentapeptide-transferase: mraY.
MurAc(oyl-L-Ala-D-gamma-Glu-L-Lys-D-Ala-D-Ala)-diphospho-undecaprenol <=> Undecaprenyl-diphospho-N-acetylmuramoyl-(N-acetylglucosamine)-L-alanyl-gamma-D-glutamyl-L-lysyl-D-alanyl-D-alanine. MurAc(oyl-L-Ala-D-gamma-Glu-L-Lys-D-Ala-D-Ala)-diphospho-undecaprenol + UDP-N-acetyl-alpha-D-glucosamine <=> Undecaprenyl-diphospho-N-acetylmuramoyl-(N-acetylglucosamine)-L-alanyl-gamma-D-glutamyl-L-lysyl-D-alanyl-D-alanine + UDP (R05662, EC 2.4.1.227). Catalysed by UDP-N-acetylglucosamine--N-acetylmuramyl-(pentapeptide) pyrophosphoryl-undecaprenol N-acetylglucosamine transferase: murG.
UDP-N-acetylmuramoyl-L-alanine <=> UDP-N-acetylmuramate. ATP + UDP-N-acetylmuramate + L-Alanine <=> ADP + Orthophosphate + UDP-N-acetylmuramoyl-L-alanine (R03193, EC 6.3.2.8). Catalysed by UDP-N-acetylmuramate--alanine ligase: murC (LNP19_06880).
3'-AMP <=> Adenosine. 3'-AMP + H2O <=> Adenosine + Orthophosphate (R01562, EC 3.1.3.6). Catalysed by 5'/3'-nucleotidase: surE.
3'-UMP <=> Uridine. 3'-UMP + H2O <=> Uridine + Orthophosphate (R01877, EC 3.1.3.6). Catalysed by 5'/3'-nucleotidase: surE.
Carbamate <=> Carbamoyl phosphate. ATP + Carbamate <=> ADP + Carbamoyl phosphate (R01395, EC 6.3.5.5). Catalysed by carbamoyl-phosphate synthase large subunit: carB; carbamoyl-phosphate synthase small subunit: carA.
D-Allose 6-phosphate <=> D-Allulose 6-phosphate (R09030, EC 5.3.1.6). Catalysed by ribose 5-phosphate isomerase B: rpiB.
3'-CMP <=> Cytidine. 3'-CMP + H2O <=> Cytidine + Orthophosphate (R02370, EC 3.1.3.6). Catalysed by 5'/3'-nucleotidase: surE.
Globoside <=> alpha-D-Galactosyl-(1->4)-beta-D-galactosyl-(1->4)-beta-D-glucosyl-(1<->1)-ceramide. alpha-D-Galactosyl-(1->4)-beta-D-galactosyl-(1->4)-beta-D-glucosyl-(1<->1)-ceramide + N-Acetyl-D-galactosamine <=> Globoside + H2O (R04184, EC 3.2.1.52). Catalysed by hexosaminidase: LNP19_12430.
N-Acetyl-D-galactosaminyl-(N-acetylneuraminyl)-D-galactosyl-D-glucosylceramide <=> GM3. N-Acetyl-D-galactosaminyl-(N-acetylneuraminyl)-D-galactosyl-D-glucosylceramide + H2O <=> GM3 + N-Acetyl-D-galactosamine (R04586, EC 3.2.1.52). Catalysed by hexosaminidase: LNP19_12430.
Se-Methyl-L-selenocysteine <=> Methaneselenol. Se-Methyl-L-selenocysteine + H2O <=> Pyruvate + Ammonia + Methaneselenol (R09366, EC 4.4.1.1). Catalysed by cystathionine gamma-lyase: LNP19_03620.
Selenohomocysteine <=> L-Selenomethionine. Selenohomocysteine + 5-Methyltetrahydropteroyltri-L-glutamate <=> L-Selenomethionine + Tetrahydropteroyltri-L-glutamate (R09365, EC 2.1.1.13). Catalysed by 5-methyltetrahydrofolate--homocysteine methyltransferase: metH.
L-Selenomethionine <=> Methaneselenol. L-Selenomethionine + H2O <=> Methaneselenol + Ammonia + 2-Oxobutanoate (R04770, EC 4.4.1.1). Catalysed by cystathionine gamma-lyase: LNP19_03620.
L-Selenomethionine <=> Selenomethionyl-tRNA(Met). ATP + L-Selenomethionine + tRNA(Met) <=> AMP + Diphosphate + Selenomethionyl-tRNA(Met) (R04773, EC 6.1.1.10). Catalysed by methionyl-tRNA synthetase: metG (LNP19_04705).
GA2 <=> Lactosylceramide. GA2 + H2O <=> Lactosylceramide + N-Acetyl-D-galactosamine (R03492, EC 3.2.1.52). Catalysed by hexosaminidase: LNP19_12430.
Guanosine 3'-phosphate <=> Guanosine. Guanosine 3'-phosphate + H2O <=> Guanosine + Orthophosphate (R02148, EC 3.1.3.6). Catalysed by 5'/3'-nucleotidase: surE.
2-Fluorobenzoate <=> 2-Fluorocyclohexadiene-cis,cis-1,2-diol-1-carboxylate. 2-Fluorobenzoate + NADH + H+ + Oxygen <=> 2-Fluorocyclohexadiene-cis,cis-1,2-diol-1-carboxylate + NAD+ (R08100, EC 1.14.12.10). Catalysed by benzoate/toluate 1,2-dioxygenase subunit beta: benB.
3-Fluorobenzoate <=> 5-Fluorocyclohexadiene-cis,cis-1,2-diol-1-carboxylate. 3-Fluorobenzoate + NADH + H+ + Oxygen <=> 5-Fluorocyclohexadiene-cis,cis-1,2-diol-1-carboxylate + NAD+ (R08109, EC 1.14.12.10). Catalysed by benzoate/toluate 1,2-dioxygenase subunit beta: benB.
4-Fluorocatechol <=> 3-Fluoro-cis,cis-muconate. 4-Fluorocatechol + Oxygen <=> 3-Fluoro-cis,cis-muconate (R08115, EC 1.13.11.1). Catalysed by catechol 1,2-dioxygenase: catA.
3-Fluoro-cis,cis-muconate <=> 4-Fluoromuconolactone (R08116, EC 5.5.1.1). Catalysed by muconate cycloisomerase: LNP19_12850.
4-Fluorobenzoate <=> 4-Fluorocyclohexadiene-cis,cis-1,2-diol-1-carboxylate. 4-Fluorobenzoate + NADH + H+ + Oxygen <=> 4-Fluorocyclohexadiene-cis,cis-1,2-diol-1-carboxylate + NAD+ (R08110, EC 1.14.12.10). Catalysed by benzoate/toluate 1,2-dioxygenase subunit beta: benB.
Linamarin <=> Acetone cyanohydrin. Linamarin + H2O <=> Acetone cyanohydrin + beta-D-Glucose (R10040, EC 3.2.1.21). Catalysed by beta-glucosidase: bglX.
Daidzin <=> Daidzein. Daidzin + H2O <=> Daidzein + beta-D-Glucose (R13051, EC 3.2.1.21). Catalysed by beta-glucosidase: bglX.
Acyl-[acyl-carrier protein] + Malonyl-[acyl-carrier protein] <=> 3-Oxoacyl-[acyl-carrier protein] + CO2 + Acyl-carrier protein (R02768, EC 2.3.1.179). Catalysed by 3-oxoacyl-[acyl-carrier-protein] synthase II: fabF.

Other genes on the map
atpB (LNP19_04040): F-type H+-transporting ATPase subunit a [K02108]
LNP19_04030: F0F1 ATP synthase subunit B [K02109]
atpE (LNP19_04035): F-type H+-transporting ATPase subunit c [K02110]
atpA (LNP19_04020): F-type H+/Na+-transporting ATPase subunit alpha [K02111; EC 7.1.2.2, 7.2.2.1]
atpD (LNP19_04850): F-type H+/Na+-transporting ATPase subunit beta [K02112; EC 7.1.2.2, 7.2.2.1]
atpH (LNP19_04025): F-type H+-transporting ATPase subunit delta [K02113]
atpG (LNP19_04015): F-type H+-transporting ATPase subunit gamma [K02115]
nagB (LNP19_09390): glucosamine-6-phosphate deaminase [K02564; EC 3.5.99.6]
nagB (LNP19_11685): glucosamine-6-phosphate deaminase [K02564; EC 3.5.99.6]
LNP19_06850: transpeptidase family protein [K03587; EC 3.4.16.4]
mtgA (LNP19_03130): peptidoglycan glycosyltransferase [K03814; EC 2.4.99.28]
mrdA (LNP19_02705): penicillin-binding protein 2 [K05515; EC 3.4.16.4]
LNP19_11075: DoxX family membrane protein [K05908; EC 1.8.5.2]
LNP19_04500: c-type cytochrome [K08738]
LNP19_12220: c-type cytochrome [K08738]

This pathway is Metabolic pathways - Flavobacterium acetivorans.
KEGG pathway fav01100

Modules complete in this genome
Lysine biosynthesis, DAP aminotransferase pathway, aspartate => lysine (M00527)
Valine/isoleucine biosynthesis, pyruvate => valine / 2-oxobutanoate => isoleucine (M00019)
Tryptophan biosynthesis, chorismate => tryptophan (M00023)
Histidine biosynthesis, PRPP => histidine (M00026)
De novo purine biosynthesis, PRPP + glutamine => IMP (M00048)
Adenine ribonucleotide biosynthesis, IMP => ADP,ATP (M00049)
beta-Oxidation, acyl-CoA synthesis (M00086)
CMP-KDO biosynthesis, ribulose-5P => CMP-KDO (M00063)
Cysteine biosynthesis, homocysteine + serine => cysteine (M00338)
Histidine degradation, histidine => N-formiminoglutamate => glutamate (M00045)
NADH:quinone oxidoreductase, prokaryotes (M00144)
Citrate cycle, second carbon oxidation, 2-oxoglutarate => oxaloacetate (M00011)
Glycolysis, core module involving three-carbon compounds (M00002)
Gluconeogenesis, oxaloacetate => fructose-6P (M00003)
Pantothenate biosynthesis, valine/L-aspartate => pantothenate (M00119)
Pentose phosphate pathway, non-oxidative phase, fructose-6P => ribose-5P (M00007)
Proline biosynthesis, glutamate => proline (M00015)
Coenzyme A biosynthesis, pantothenate => CoA (M00120)
Heme biosynthesis, plants and bacteria, glutamate => heme (M00121)
Biotin biosynthesis, pimeloyl-ACP/CoA => biotin (M00123)
Isoleucine biosynthesis, pyruvate => 2-oxobutanoate (M00535)
Glycine cleavage system (M00621)
Galactose degradation, Leloir pathway, galactose => alpha-D-glucose-1P (M00632)
Catechol ortho-cleavage, catechol => 3-oxoadipate (M00568)
Isoleucine biosynthesis, threonine => 2-oxobutanoate => isoleucine (M00570)
F-type ATPase, prokaryotes and chloroplasts (M00157)
Phosphate acetyltransferase-acetate kinase pathway, acetyl-CoA => acetate (M00579)
Leucine biosynthesis, 2-oxoisovalerate => 2-oxoisocaproate (M00432)
Fatty acid biosynthesis, elongation (M00083)
Phosphatidylethanolamine (PE) biosynthesis, PA => PS => PE (M00093)
dTDP-L-Rha biosynthesis, Glc-1P => dTDP-L-Rha (M00793)
Glycogen biosynthesis, glucose-1P => glycogen/starch (M00854)
Lipoic acid biosynthesis, plants and bacteria, octanoyl-ACP => dihydrolipoyl-E2/H (M00881)
Proline metabolism (M00972)
GDP-Man biosynthesis, Fru-6P => GDP-Man (M01000)
